One subsystem of filtered-Reactions.tbl (DriesClose/Validation-PaRMMoSaHN), a genome-scale metabolic model of an organism or community that the file does not name: 20 reactions and 8 genes.

1. L-Tryptophan:2-oxoglutarate aminotransferase, EC 2.6.1.1, 2.6.1.57, 2.6.1.27
   2-Oxoglutarate + L-Tryptophan <-> L-Glutamate + Indolepyruvate  (cytosol)
   Genes: BPNJPA_14310
   KEGG R00684; MetaNetX MNXR104947

2. L-Phenylalanine:2-oxoglutarate aminotransferase, EC 2.6.1.1, 2.6.1.57, 2.6.1.27
   2-Oxoglutarate + L-Phenylalanine <-> L-Glutamate + Phenylpyruvate  (cytosol)
   Genes: BPNJPA_14310
   MetaNetX MNXR102631

3. 5-Hydroxy-L-tryptophan:2-oxoglutarate aminotransferase, EC 2.6.1.1, 2.6.1.57, 2.6.1.27
   2-Oxoglutarate + 5-Hydroxy-L-tryptophan <-> L-Glutamate + 5-Hydroxyindolepyruvate  (cytosol)
   Genes: BPNJPA_14310
   MetaNetX MNXR107675

4. Ethanol:NAD+ oxidoreductase, EC 1.1.1.1
   NAD + Ethanol <-> H+ + NADH + Acetaldehyde  (cytosol)
   Genes: BPNJPA_00800 or BPNJPA_09015
   KEGG R00754; MetaNetX MNXR95725

5. Glycerol:NAD+ oxidoreductase, EC 1.1.1.1
   NAD + Glycerol <-> H+ + NADH + D-Glyceraldehyde  (cytosol)
   Genes: BPNJPA_00800 or BPNJPA_09015 or BPNJPA_10250
   KEGG R01036; MetaNetX MNXR95709

6. Retinol:NAD+ oxidoreductase, EC 1.1.1.1
   NAD + Retinol <-> H+ + NADH + Retinal  (cytosol)
   Genes: BPNJPA_00800 or BPNJPA_09015
   KEGG R02124; MetaNetX MNXR103439

7. Propane-1,3-diol:NAD+ 1-oxidoreductase, EC 1.1.1.1
   H+ + NADH + Propanal <-> NAD + Optal  (cytosol)
   Genes: BPNJPA_00800 or BPNJPA_01710 or BPNJPA_01715 or BPNJPA_07535 or BPNJPA_09015 or BPNJPA_14555
   KEGG R02377; MetaNetX MNXR95727

8. Phenylethylalcohol:NAD+ oxidoreductase, EC 1.1.1.1
   NAD + 2-phenylethanol <-> H+ + NADH + alpha-Tolualdehyde  (cytosol)
   Genes: BPNJPA_00800 or BPNJPA_09015
   KEGG R02611; MetaNetX MNXR95722

9. 4-Hydroxyphenylethanol:NAD+ oxidoreductase, EC 1.1.1.1
   NAD + Tyrosol <-> H+ + NADH + 4-Hydroxyphenylacetaldehyde  (cytosol)
   Genes: BPNJPA_00800 or BPNJPA_09015
   KEGG R04304; MetaNetX MNXR108795

10. rxn03282, EC 1.1.1.1
   NAD + 5beta-Cholestane-3alpha,7alpha,26-triol <-> H+ + NADH + 3alpha,7alpha-Dihydroxy-5beta-cholestan-26-al  (cytosol)
   Genes: BPNJPA_00800 or BPNJPA_09015
   KEGG R04805; MetaNetX MNXR109129

11. 3,4-Dihydroxyphenylethyleneglycol:NAD+ oxidoreductase, EC 1.1.1.1
   NAD + 3,4-Dihydroxyphenylethyleneglycol <-> H+ + NADH + 3,4-Dihydroxymandelaldehyde  (cytosol)
   Genes: BPNJPA_00800 or BPNJPA_09015
   KEGG R04880; MetaNetX MNXR94833

12. 3-Methylbutanol:NAD(P) oxidoreductase, EC 1.1.1.1
   NAD + Isoamyl alcohol <-> H+ + NADH + 3-Methylbutanal  (cytosol)
   Genes: BPNJPA_00800 or BPNJPA_09015
   MetaNetX MNXR95720

13. 1-hydroxymethylnaphthalene:NAD+ oxidoreductase, EC 1.1.1.1
   NAD + 1-Naphthalenemethanol <-> H+ + NADH + 1-Naphthaldehyde  (cytosol)
   Genes: BPNJPA_00800 or BPNJPA_09015
   KEGG R06917; MetaNetX MNXR110642

14. (2-naphthyl)methanol:NAD+ oxidoreductase, EC 1.1.1.1
   NAD + (2-Naphthyl)methanol <-> H+ + NADH + 2-Naphthaldehyde  (cytosol)
   Genes: BPNJPA_00800 or BPNJPA_09015
   KEGG R06927; MetaNetX MNXR110652

15. Trichloroethanol:NAD+ oxidoreductase, EC 1.1.1.1
   H+ + NADH + Chloral hydrate -> H2O + NAD + Trichloroethanol  (cytosol)
   Genes: BPNJPA_00800 or BPNJPA_09015
   KEGG R07105; MetaNetX MNXR110813

16. alcophosphamide:NAD+ oxidoreductase, EC 1.1.1.1
   H+ + NADH + Aldophosphamide <-> NAD + Alcophosphamide  (cytosol)
   Genes: BPNJPA_00800 or BPNJPA_09015
   KEGG R08281; MetaNetX MNXR111836

17. 2-phenyl-1,3-propanediol monocarbamate:NAD+ oxidoreductase, EC 1.1.1.1
   NAD + 2-Phenyl-1,3-propanediol monocarbamate <-> H+ + NADH + 3-Carbamoyl-2-phenylpropionaldehyde  (cytosol)
   Genes: BPNJPA_00800 or BPNJPA_09015
   KEGG R08306; MetaNetX MNXR111858

18. 4-hydroxy-5-phenyltetrahydro-1,3-oxazin-2-one:NAD+ oxidoreductase, EC 1.1.1.1
   NAD + 4-Hydroxy-5-phenyltetrahydro-1,3-oxazin-2-one <-> H+ + NADH + 5-Phenyl-1,3-oxazinane-2,4-dione  (cytosol)
   Genes: BPNJPA_00800 or BPNJPA_09015
   KEGG R08310; MetaNetX MNXR111862

19. trans-3-Chloro-2-propene-1-ol:NAD+ oxidoreductase, EC 1.1.1.1
   NAD + trans-3-Chloro-2-propene-1-ol <-> H+ + NADH + 3-Chloroallyl aldehyde  (cytosol)
   Genes: BPNJPA_00800 or BPNJPA_09015
   KEGG R05233; MetaNetX MNXR109409

20. cis-3-Chloro-2-propene-1-ol:NAD+ oxidoreductase, EC 1.1.1.1
   NAD + cis-3-Chloro-2-propene-1-ol <-> H+ + NADH + cis-3-Chloroallyl aldehyde  (cytosol)
   Genes: BPNJPA_00800 or BPNJPA_09015
   KEGG R05234; MetaNetX MNXR109410

Genes: BPNJPA_14310, BPNJPA_00800, BPNJPA_09015, BPNJPA_10250, BPNJPA_01710, BPNJPA_01715, BPNJPA_07535, BPNJPA_14555

Subsystem: L-phenylalanine degradation III